Transport, extracellular in Streptococcus agalactiae GB00933 (part 1 of 3)
Subsystem of AGORA2 Streptococcus agalactiae GB00933, a genome-scale metabolic model of Streptococcus agalactiae GB00933, version 2.01. It holds 467 reactions and 135 genes.

- 1-hydroxy S-ibuprofen-glucuronide [extracellular space] + H+ [extracellular space] -> 1-hydroxy S-ibuprofen-glucuronide [cytosol] + H+ [cytosol]. Glucuronate transport in via proton symport (in),1-hydroxy S-ibuprofen-glucuronide, no gene assigned.
- 1-hydroxy S-ibuprofen [cytosol] -> 1-hydroxy S-ibuprofen [extracellular space]. beta-glucuronidase reaction product export,1-hydroxy S-ibuprofen, no gene assigned.
- 1-OH-midazolam-glucuronide [extracellular space] + H+ [extracellular space] -> 1-OH-midazolam-glucuronide [cytosol] + H+ [cytosol]. Glucuronate transport in via proton symport 1-OH-midazolam-glucuronide, no gene assigned.
- 1-OH-midazolam [cytosol] -> 1-OH-midazolam [extracellular space]. beta-glucuronidase reaction product export 1-OH-midazolam, no gene assigned.
- 2-hydroxy-atorvastatin-acyl-glucuronide [extracellular space] + H+ [extracellular space] -> 2-hydroxy-atorvastatin-acyl-glucuronide [cytosol] + H+ [cytosol]. Glucuronate transport in via proton symport 2-hydroxy-atorvastatin-acyl-glucuronide, no gene assigned.
- 2-hydroxy-atorvastatin-acid / ortho-hydroxy-atorvastatin acid [cytosol] -> 2-hydroxy-atorvastatin-acid / ortho-hydroxy-atorvastatin acid [extracellular space]. beta-glucuronidase reaction product export 2-hydroxy-atorvastatin-acid / ortho-hydroxy-atorvastatin acid, no gene assigned.
- 2-hydroxy-atorvastatin-lactone-glucuronide [extracellular space] + H+ [extracellular space] -> 2-hydroxy-atorvastatin-lactone-glucuronide [cytosol] + H+ [cytosol]. Glucuronate transport in via proton symport 2-hydroxy-atorvastatin-lactone-glucuronide, no gene assigned.
- 2-hydroxy-atorvastatin-lactone / ortho-hydroxy-atorvastatin lactone [cytosol] -> 2-hydroxy-atorvastatin-lactone / ortho-hydroxy-atorvastatin lactone [extracellular space]. beta-glucuronidase reaction product export 2-hydroxy-atorvastatin-lactone / ortho-hydroxy-atorvastatin lactone, no gene assigned.
- 2-hydroxy S-ibuprofen-glucuronide [extracellular space] + H+ [extracellular space] -> 2-hydroxy S-ibuprofen-glucuronide [cytosol] + H+ [cytosol]. Glucuronate transport in via proton symport (in),2-hydroxy S-ibuprofen-glucuronide, no gene assigned.
- 2-hydroxy-S-ibuprofen [cytosol] -> 2-hydroxy-S-ibuprofen [extracellular space]. beta-glucuronidase reaction product export,2-hydroxy-S-ibuprofen, no gene assigned.
- 2-Hydroxy Carbamazepine Glucuronide [extracellular space] + H+ [extracellular space] -> 2-Hydroxy Carbamazepine Glucuronide [cytosol] + H+ [cytosol]. Glucuronate transport in via proton symport 2-Hydroxy Carbamazepine Glucuronide, no gene assigned.
- 2-Hydroxycarbamazepine [cytosol] -> 2-Hydroxycarbamazepine [extracellular space]. beta-glucuronidase reaction product export 2-Hydroxycarbamazepine, no gene assigned.
- 2-Hydroxymetronidazole Glucuronide [extracellular space] + H+ [extracellular space] -> 2-Hydroxymetronidazole Glucuronide [cytosol] + H+ [cytosol]. Glucuronate transport in via proton symport 2-Hydroxymetronidazole Glucuronide, no gene assigned.
- 2-Hydroxymetronidazole [cytosol] -> 2-Hydroxymetronidazole [extracellular space]. beta-glucuronidase reaction product export 2-Hydroxymetronidazole, no gene assigned.
- 3-hydroxy S-ibuprofen-glucuronide [extracellular space] + H+ [extracellular space] -> 3-hydroxy S-ibuprofen-glucuronide [cytosol] + H+ [cytosol]. Glucuronate transport in via proton symport (in),3-hydroxy S-ibuprofen-glucuronide, no gene assigned.
- 3-hydroxy S-ibuprofen [cytosol] -> 3-hydroxy S-ibuprofen [extracellular space]. beta-glucuronidase reaction product export,3-hydroxy S-ibuprofen, no gene assigned.
- 3-methoxy-acetaminophen [cytosol] -> 3-methoxy-acetaminophen [extracellular space]. beta-glucuronidase reaction product export 3-methoxy-acetaminophen, no gene assigned.
- 3-Hydroxy Carbamazepine Glucuronide [extracellular space] + H+ [extracellular space] -> 3-Hydroxy Carbamazepine Glucuronide [cytosol] + H+ [cytosol]. Glucuronate transport in via proton symport 3-Hydroxy Carbamazepine Glucuronide, no gene assigned.
- 3-Hydroxycarbamazepine [cytosol] -> 3-Hydroxycarbamazepine [extracellular space]. beta-glucuronidase reaction product export 3-Hydroxycarbamazepine, no gene assigned.
- 3-Hydroxydesloratadine Glucuronide [extracellular space] + H+ [extracellular space] -> 3-Hydroxydesloratadine Glucuronide [cytosol] + H+ [cytosol]. Glucuronate transport in via proton symport 3-Hydroxydesloratadine Glucuronide, no gene assigned.
- 3-Hydroxydesloratadine [cytosol] -> 3-Hydroxydesloratadine [extracellular space]. beta-glucuronidase reaction product export 3-Hydroxydesloratadine, no gene assigned.
- 3-Hydroxy N-Desethylamiodarone Glucuronide (3-Hydroxy_MDEA_Glc) (M15) [extracellular space] + H+ [extracellular space] -> 3-Hydroxy N-Desethylamiodarone Glucuronide (3-Hydroxy_MDEA_Glc) (M15) [cytosol] + H+ [cytosol]. Glucuronate transport in via proton symport 3-Hydroxy N-Desethylamiodarone Glucuronide (3-Hydroxy_MDEA_Glc) (M15), no gene assigned.
- 3-Hydroxy N-Desethylamiodarone (3-Hydroxy_MDEA) (M8) [cytosol] -> 3-Hydroxy N-Desethylamiodarone (3-Hydroxy_MDEA) (M8) [extracellular space]. beta-glucuronidase reaction product export 3-Hydroxy N-Desethylamiodarone (3-Hydroxy_MDEA) (M8), no gene assigned.
- 3-Hydroxymorphinan O-Glucuronide [extracellular space] + H+ [extracellular space] -> 3-Hydroxymorphinan O-Glucuronide [cytosol] + H+ [cytosol]. Glucuronate transport in via proton symport 3-Hydroxymorphinan O-Glucuronide, no gene assigned.
- 3-Hydroxymorphinan [cytosol] -> 3-Hydroxymorphinan [extracellular space]. beta-glucuronidase reaction product export 3-Hydroxymorphinan, no gene assigned.
- 4-Dehydroxytempol 1-O-Glucuronide [extracellular space] + H+ [extracellular space] -> 4-Dehydroxytempol 1-O-Glucuronide [cytosol] + H+ [cytosol]. Glucuronate transport in via proton symport 4-Dehydroxytempol 1-O-Glucuronide, no gene assigned.
- 4-Dehydroxytempol [cytosol] -> 4-Dehydroxytempol [extracellular space]. beta-glucuronidase reaction product export 4-Dehydroxytempol, no gene assigned.
- 4-OH-midazolam-glucuronide [extracellular space] + H+ [extracellular space] -> 4-OH-midazolam-glucuronide [cytosol] + H+ [cytosol]. Glucuronate transport in via proton symport 4-OH-midazolam-glucuronide, no gene assigned.
- 4-OH-midazolam [cytosol] -> 4-OH-midazolam [extracellular space]. beta-glucuronidase reaction product export 4-OH-midazolam, no gene assigned.
- 4-Hydroxydiclofenac Glucuronide [extracellular space] + H+ [extracellular space] -> 4-Hydroxydiclofenac Glucuronide [cytosol] + H+ [cytosol]. Glucuronate transport in via proton symport 4-Hydroxydiclofenac Glucuronide, no gene assigned.
- 4-Hydroxydiclofenac [cytosol] -> 4-Hydroxydiclofenac [extracellular space]. beta-glucuronidase reaction product export 4-Hydroxydiclofenac, no gene assigned.
- 4-Hydroxybenzyl Ketoprofen Glucuronide [extracellular space] + H+ [extracellular space] -> 4-Hydroxybenzyl Ketoprofen Glucuronide [cytosol] + H+ [cytosol]. Glucuronate transport in via proton symport 4-Hydroxybenzyl Ketoprofen Glucuronide, no gene assigned.
- 4-Hydroxybenzyl Ketoprofen [cytosol] -> 4-Hydroxybenzyl Ketoprofen [extracellular space]. beta-glucuronidase reaction product export 4-Hydroxybenzyl Ketoprofen, no gene assigned.
- 4-Hydroxy Levamisole Glucuronide [extracellular space] + H+ [extracellular space] -> 4-Hydroxy Levamisole Glucuronide [cytosol] + H+ [cytosol]. Glucuronate transport in via proton symport 4-Hydroxy Levamisole Glucuronide, no gene assigned.
- 4-Hydroxy Levamisole (M1) [cytosol] -> 4-Hydroxy Levamisole (M1) [extracellular space]. beta-glucuronidase reaction product export 4-Hydroxy Levamisole (M1), no gene assigned.
- 4-Hydroxymethamphetamine Glucuronide [extracellular space] + H+ [extracellular space] -> 4-Hydroxymethamphetamine Glucuronide [cytosol] + H+ [cytosol]. Glucuronate transport in via proton symport 4-Hydroxymethamphetamine Glucuronide, no gene assigned.
- 4-Hydroxymethamphetamine [cytosol] -> 4-Hydroxymethamphetamine [extracellular space]. beta-glucuronidase reaction product export 4-Hydroxymethamphetamine, no gene assigned.
- 4-Hydroxypropranolol Glucuronide [extracellular space] + H+ [extracellular space] -> 4-Hydroxypropranolol Glucuronide [cytosol] + H+ [cytosol]. Glucuronate transport in via proton symport 4-Hydroxypropranolol Glucuronide, no gene assigned.
- 4-Hydroxypropanolol [cytosol] -> 4-Hydroxypropanolol [extracellular space]. beta-glucuronidase reaction product export 4-Hydroxypropanolol, no gene assigned.
- 4-Hydroxy Triazolam Glucuronide [extracellular space] + H+ [extracellular space] -> 4-Hydroxy Triazolam Glucuronide [cytosol] + H+ [cytosol]. Glucuronate transport in via proton symport 4-Hydroxy Triazolam Glucuronide, no gene assigned.
- 4-Hydroxytriazolam [cytosol] -> 4-Hydroxytriazolam [extracellular space]. beta-glucuronidase reaction product export 4-Hydroxytriazolam, no gene assigned.
- 4-Hydroxyvoriconazole Glucuronide [extracellular space] + H+ [extracellular space] -> 4-Hydroxyvoriconazole Glucuronide [cytosol] + H+ [cytosol]. Glucuronate transport in via proton symport 4-Hydroxyvoriconazole Glucuronide, no gene assigned.
- 4-Hydroxyvoriconazole [cytosol] -> 4-Hydroxyvoriconazole [extracellular space]. beta-glucuronidase reaction product export 4-Hydroxyvoriconazole, no gene assigned.
- 5-hydroxy-fluvastatin-glucuronide [extracellular space] + H+ [extracellular space] -> 5-hydroxy-fluvastatin-glucuronide [cytosol] + H+ [cytosol]. Glucuronate transport in via proton symport 5-hydroxy-fluvastatin-glucuronide, no gene assigned.
- 5-hydroxy-fluvastatin [cytosol] -> 5-hydroxy-fluvastatin [extracellular space]. beta-glucuronidase reaction product export 5-hydroxy-fluvastatin, no gene assigned.
- 5-Hydroxy-Sulfapyridine-O-Glucuronide [extracellular space] + H+ [extracellular space] -> 5-Hydroxy-Sulfapyridine-O-Glucuronide [cytosol] + H+ [cytosol]. Glucuronate transport in via proton symport 5-Hydroxy-Sulfapyridine-O-Glucuronide, no gene assigned.
- 5-Hydroxy-Sulfapyridine [cytosol] -> 5-Hydroxy-Sulfapyridine [extracellular space]. beta-glucuronidase reaction product export 5-Hydroxy-Sulfapyridine, no gene assigned.
- 6-beta-OH-gliclazide-glucuronide [extracellular space] + H+ [extracellular space] -> 6-beta-OH-gliclazide-glucuronide [cytosol] + H+ [cytosol]. Glucuronate transport in via proton symport 6-beta-OH-gliclazide-glucuronide, no gene assigned.
- 6-beta-OH-gliclazide [cytosol] -> 6-beta-OH-gliclazide [extracellular space]. beta-glucuronidase reaction product export 6-beta-OH-gliclazide, no gene assigned.
- 6-hydroxy-fluvastatin-glucuronide [extracellular space] + H+ [extracellular space] -> 6-hydroxy-fluvastatin-glucuronide [cytosol] + H+ [cytosol]. Glucuronate transport in via proton symport 6-hydroxy-fluvastatin-glucuronide, no gene assigned.
- 6-hydroxy-fluvastatin [cytosol] -> 6-hydroxy-fluvastatin [extracellular space]. beta-glucuronidase reaction product export 6-hydroxy-fluvastatin, no gene assigned.
- 7-beta-OH-gliclazide-glucuronide [extracellular space] + H+ [extracellular space] -> 7-beta-OH-gliclazide-glucuronide [cytosol] + H+ [cytosol]. Glucuronate transport in via proton symport (in),7-beta-OH-gliclazide-glucuronide, no gene assigned.
- 7-beta-OH-gliclazide [cytosol] -> 7-beta-OH-gliclazide [extracellular space]. beta-glucuronidase reaction product export,7-beta-OH-gliclazide, no gene assigned.
- 7-hydroxy-Efavirenz Glucuronide [extracellular space] + H+ [extracellular space] -> 7-hydroxy-Efavirenz Glucuronide [cytosol] + H+ [cytosol]. Glucuronate transport in via proton symport 7-hydroxy-Efavirenz Glucuronide, no gene assigned.
- 7-hydroxy-Efavirenz [cytosol] -> 7-hydroxy-Efavirenz [extracellular space]. beta-glucuronidase reaction product export 7-hydroxy-Efavirenz, no gene assigned.
- 8,14-Dihydroxyefavirenz Glucuronide [extracellular space] + H+ [extracellular space] -> 8,14-Dihydroxyefavirenz Glucuronide [cytosol] + H+ [cytosol]. Glucuronate transport in via proton symport 8 14-Dihydroxyefavirenz Glucuronide, no gene assigned.
- 8,14-Dihydroxyefavirenz [cytosol] -> 8,14-Dihydroxyefavirenz [extracellular space]. beta-glucuronidase reaction product export 8 14-Dihydroxyefavirenz, no gene assigned.
- 8-hydroxy-Efavirenz Glucuronide [extracellular space] + H+ [extracellular space] -> 8-hydroxy-Efavirenz Glucuronide [cytosol] + H+ [cytosol]. Glucuronate transport in via proton symport 8-hydroxy-Efavirenz Glucuronide, no gene assigned.
- 8-hydroxy-Efavirenz [cytosol] -> 8-hydroxy-Efavirenz [extracellular space]. beta-glucuronidase reaction product export 8-hydroxy-Efavirenz, no gene assigned.
- Acetaldehyde [extracellular space] <-> Acetaldehyde [cytosol]. Acetaldehyde Reversible Transport, no gene assigned.
- N-acetyl-D-glucosamine [extracellular space] + H+ [extracellular space] -> N-acetyl-D-glucosamine [cytosol] + H+ [cytosol]. N-acetylglucosamine transport via proton symport irreversible, no gene assigned.
- N-acetyl-D-glucosamine [extracellular space] + Phosphoenolpyruvate [cytosol] -> N-acetyl-D-glucosamine 6-phosphate(2-) [cytosol] + Pyruvate [cytosol]. N-Acetyl-D-glucosamine transport via PEP:Pyr PTS (EC 2.7.1.69), encoded by SAG0364_RS113830 and unknown genes.
- Acetaminophen glucuronide [extracellular space] + H+ [extracellular space] -> Acetaminophen glucuronide [cytosol] + H+ [cytosol]. Glucuronate transport in via proton symport Acetaminophen glucuronide, no gene assigned.
- Acetaminophen Glucuronide [extracellular space] + H+ [extracellular space] -> Acetaminophen Glucuronide [cytosol] + H+ [cytosol]. Glucuronate transport in via proton symport Acetaminophen Glucuronide, no gene assigned.
- acetaminophen/ paracetamol [cytosol] -> acetaminophen/ paracetamol [extracellular space]. beta-glucuronidase reaction product export Acetaminophen, no gene assigned.
- N-acetylneuraminate [extracellular space] + ATP [cytosol] + H2O [cytosol] -> N-acetylneuraminate [cytosol] + ADP [cytosol] + H+ [cytosol] + phosphate [cytosol]. N-acetylneuraminic acid uptake via ABC transporter, no gene assigned.
- (R)-Acetoin [extracellular space] <-> (R)-Acetoin [cytosol]. R acetoin diffusion, no gene assigned.
- Acetyl 4-Aminobenzoylglycine Glucuronide [extracellular space] + H+ [extracellular space] -> Acetyl 4-Aminobenzoylglycine Glucuronide [cytosol] + H+ [cytosol]. Glucuronate transport in via proton symport Acetyl 4-Aminobenzoylglycine Glucuronide, no gene assigned.
- Acetyl 4-Aminobenzoylglycine [cytosol] -> Acetyl 4-Aminobenzoylglycine [extracellular space]. beta-glucuronidase reaction product export Acetyl 4-Aminobenzoylglycine, no gene assigned.
- Acetate [extracellular space] <-> Acetate [cytosol]. acetate transporter, no gene assigned.
- Adenosylcobalamin [extracellular space] + ATP [cytosol] + H2O [cytosol] -> Adenosylcobalamin [cytosol] + ADP [cytosol] + H+ [cytosol] + phosphate [cytosol]. Adenosylcobalamin transport via ABC system, encoded by 1154955.3.1247_58.peg.
- L-alanyl-L-aspartate [extracellular space] + ATP [cytosol] + H2O [cytosol] -> ADP [cytosol] + L-alanyl-L-aspartate [cytosol] + H+ [cytosol] + phosphate [cytosol]. L-alanyl-L-aspartate transport via ABC system, encoded by SAG0364_RS119485 or (SAG0364_RS119980 or SAG0364_RS119495) or (SAG0364_RS119490 or SAG0364_RS119975) or (SAG0364_RS119505 or SAG0364_RS116300).
- L-alanyl-L-glutamine [extracellular space] + ATP [cytosol] + H2O [cytosol] -> ADP [cytosol] + L-alanyl-L-glutamine [cytosol] + H+ [cytosol] + phosphate [cytosol]. L-alanyl-L-glutamine transport via ABC system, encoded by SAG0364_RS119485 or (SAG0364_RS119980 or SAG0364_RS119495) or (SAG0364_RS119975 or SAG0364_RS119490) or (SAG0364_RS116300 or SAG0364_RS119505).
- L-alanyl-L-glutamate [extracellular space] + ATP [cytosol] + H2O [cytosol] -> ADP [cytosol] + L-alanyl-L-glutamate [cytosol] + H+ [cytosol] + phosphate [cytosol]. L-alanyl-L-glutamate transport via ABC system, encoded by SAG0364_RS119485 or (SAG0364_RS119495 or SAG0364_RS119980) or (SAG0364_RS119490 or SAG0364_RS119975) or (SAG0364_RS119505 or SAG0364_RS116300).
- L-alanylglycine [extracellular space] + ATP [cytosol] + H2O [cytosol] -> ADP [cytosol] + L-alanylglycine [cytosol] + H+ [cytosol] + phosphate [cytosol]. L-alanylglycine transport via ABC system, encoded by SAG0364_RS119485 or (SAG0364_RS119980 or SAG0364_RS119495) or (SAG0364_RS119490 or SAG0364_RS119975) or (SAG0364_RS119505 or SAG0364_RS116300).
- L-alanyl-L-histidine [extracellular space] + ATP [cytosol] + H2O [cytosol] -> ADP [cytosol] + L-alanyl-L-histidine [cytosol] + H+ [cytosol] + phosphate [cytosol]. L-alanyl-L-histidine transport via ABC system, encoded by SAG0364_RS119485 or (SAG0364_RS119495 or SAG0364_RS119980) or (SAG0364_RS119490 or SAG0364_RS119975) or (SAG0364_RS116300 or SAG0364_RS119505).
- L-alanyl-L-leucine [extracellular space] + ATP [cytosol] + H2O [cytosol] -> ADP [cytosol] + L-alanyl-L-leucine [cytosol] + H+ [cytosol] + phosphate [cytosol]. L-alanyl-L-leucine transport via ABC system, encoded by SAG0364_RS119485 or (SAG0364_RS119495 or SAG0364_RS119980) or (SAG0364_RS119975 or SAG0364_RS119490) or (SAG0364_RS119505 or SAG0364_RS116300).
- L-alanyl-L-threonine [extracellular space] + ATP [cytosol] + H2O [cytosol] -> ADP [cytosol] + L-alanyl-L-threonine [cytosol] + H+ [cytosol] + phosphate [cytosol]. L-alanyl-L-threonine transport via ABC system, encoded by SAG0364_RS119485 or (SAG0364_RS119980 or SAG0364_RS119495) or (SAG0364_RS119975 or SAG0364_RS119490) or (SAG0364_RS116300 or SAG0364_RS119505).
- L-alanine [extracellular space] + H+ [extracellular space] <-> L-alanine [cytosol] + H+ [cytosol]. L-Alanine Reversible Transport via Proton Symport, no gene assigned.
- 4-Hydroxyalprazolam Glucuronide [extracellular space] + H+ [extracellular space] -> 4-Hydroxyalprazolam Glucuronide [cytosol] + H+ [cytosol]. Glucuronate transport in via proton symport 4-Hydroxyalprazolam Glucuronide, no gene assigned.
- 4-Hydroxyalprazolam [cytosol] -> 4-Hydroxyalprazolam [extracellular space]. beta-glucuronidase reaction product export 4-Hydroxyalprazolam, no gene assigned.
- Alpha-Hydroxyalprazolam Glucuronide [extracellular space] + H+ [extracellular space] -> Alpha-Hydroxyalprazolam Glucuronide [cytosol] + H+ [cytosol]. Glucuronate transport in via proton symport Alpha-Hydroxyalprazolam Glucuronide, no gene assigned.
- Alpha-Hydroxyalprazolam [cytosol] -> Alpha-Hydroxyalprazolam [extracellular space]. beta-glucuronidase reaction product export Alpha-Hydroxyalprazolam, no gene assigned.
- Desmethylalfentanil Glucuronide (AM14 Glucuronide) [extracellular space] + H+ [extracellular space] -> Desmethylalfentanil Glucuronide (AM14 Glucuronide) [cytosol] + H+ [cytosol]. Glucuronate transport in via proton symport Desmethylalfentanil Glucuronide (AM14 Glucuronide), no gene assigned.
- Desmethylalfentanil (AM14) [cytosol] -> Desmethylalfentanil (AM14) [extracellular space]. beta-glucuronidase reaction product export Desmethylalfentanil (AM14), no gene assigned.
- AM1c (cyclosporine) [cytosol] -> AM1c (cyclosporine) [extracellular space]. beta-glucuronidase reaction product export AM1c (cyclosporine), no gene assigned.
- AM1c-glucuronide (cyclosporine) [extracellular space] + H+ [extracellular space] -> AM1c-glucuronide (cyclosporine) [cytosol] + H+ [cytosol]. Glucuronate transport in via proton symport AM1c-glucuronide (cyclosporine), no gene assigned.
- N-(4-Hydroxyphenyl)Propanamide Glucuronide (AM5 Glucuronide) [extracellular space] + H+ [extracellular space] -> N-(4-Hydroxyphenyl)Propanamide Glucuronide (AM5 Glucuronide) [cytosol] + H+ [cytosol]. Glucuronate transport in via proton symport N-(4-Hydroxyphenyl)Propanamide Glucuronide (AM5 Glucuronide), no gene assigned.
- N-(4-Hydroxyphenyl)Propanamide (AM5) [cytosol] -> N-(4-Hydroxyphenyl)Propanamide (AM5) [extracellular space]. beta-glucuronidase reaction product export N-(4-Hydroxyphenyl)Propanamide (AM5), no gene assigned.
- Desmethylnoralfentanil Glucuronide (AM6 Glucuronide) [extracellular space] + H+ [extracellular space] -> Desmethylnoralfentanil Glucuronide (AM6 Glucuronide) [cytosol] + H+ [cytosol]. Glucuronate transport in via proton symport Desmethylnoralfentanil Glucuronide (AM6 Glucuronide), no gene assigned.
- Desmethylnoralfentanil (AM6) [cytosol] -> Desmethylnoralfentanil (AM6) [extracellular space]. beta-glucuronidase reaction product export Desmethylnoralfentanil (AM6), no gene assigned.
- Carboxylamiodarone Glucuronide (M19) [extracellular space] + H+ [extracellular space] -> Carboxylamiodarone Glucuronide (M19) [cytosol] + H+ [cytosol]. Glucuronate transport in via proton symport Carboxylamiodarone Glucuronide (M19), no gene assigned.
- Carboxylamiodarone (M12) [cytosol] -> Carboxylamiodarone (M12) [extracellular space]. beta-glucuronidase reaction product export Carboxylamiodarone (M12), no gene assigned.
- Amiodarone Glucuronide (M16) [extracellular space] + H+ [extracellular space] -> Amiodarone Glucuronide (M16) [cytosol] + H+ [cytosol]. Glucuronate transport in via proton symport Amiodarone Glucuronide (M16), no gene assigned.
- Amiodarone [cytosol] -> Amiodarone [extracellular space]. beta-glucuronidase reaction product export Amiodarone, no gene assigned.
- Amantadine M6 Glucuronide [extracellular space] + H+ [extracellular space] -> Amantadine M6 Glucuronide [cytosol] + H+ [cytosol]. Glucuronate transport in via proton symport Amantadine M6 Glucuronide, no gene assigned.
- Oxidation Product Of M3 M6 [cytosol] -> Oxidation Product Of M3 M6 [extracellular space]. beta-glucuronidase reaction product export Oxidation Product Of M3 M6, no gene assigned.
- 4-Aminobenzoylglycine Glucuronide [extracellular space] + H+ [extracellular space] -> 4-Aminobenzoylglycine Glucuronide [cytosol] + H+ [cytosol]. Glucuronate transport in via proton symport 4-Aminobenzoylglycine Glucuronide, no gene assigned.
- 4-Aminobenzoylglycine [cytosol] -> 4-Aminobenzoylglycine [extracellular space]. beta-glucuronidase reaction product export 4-Aminobenzoylglycine, no gene assigned.
- Arbutin [extracellular space] + Phosphoenolpyruvate [cytosol] -> Arbutin 6-phosphate [cytosol] + Pyruvate [cytosol]. arbutin transport via PEP:Pyr PTS, encoded by unknown gene and (SAG0364_RS113985 or SAG0364_RS115415) and SAG0364_RS113830 and (SAG0364_RS113985 or SAG0364_RS115415) and (SAG0364_RS113985 or SAG0364_RS115415).
- L-arabinose [extracellular space] + ATP [cytosol] + H2O [cytosol] -> ADP [cytosol] + L-arabinose [cytosol] + H+ [cytosol] + phosphate [cytosol]. L-arabinose transport via ABC system (EC 3.6.3.17), encoded by (SAG0364_RS111850 and unknown genes or SAG0364_RS112920.
- L-arginine [extracellular space] + ATP [cytosol] + H2O [cytosol] -> ADP [cytosol] + L-arginine [cytosol] + H+ [cytosol] + phosphate [cytosol]. L-arginine transport via ABC system (EC 3.6.3.21), encoded by 1154955.3.152_30.peg.
- L-arginine [extracellular space] + Ornithine [cytosol] <-> L-arginine [cytosol] + Ornithine [extracellular space]. Y+Lat2 Utilized Transport, encoded by 1154955.3.254.peg or 1154955.3.296.peg.
- L-arginine [extracellular space] + H+ [extracellular space] -> L-arginine [cytosol] + H+ [cytosol]. L arginine transport in via proton symport, no gene assigned.
- Arsenobetaine [extracellular space] + ATP [cytosol] + H2O [cytosol] -> ADP [cytosol] + Arsenobetaine [cytosol] + H+ [cytosol] + phosphate [cytosol]. arsenobetaine transport in via ABC system, encoded by SAG0364_RS113305 and SAG0364_RS113300 and SAG0364_RS113305.
- L-asparagine [extracellular space] + H+ [extracellular space] <-> L-asparagine [cytosol] + H+ [cytosol]. L-asparagine reversible transport via proton symport, no gene assigned.
- L-aspartate [extracellular space] + H+ [extracellular space] <-> L-aspartate [cytosol] + H+ [cytosol]. L-aspartate reversible transport via proton symport, no gene assigned.
- atorvastatin-acid [cytosol] -> atorvastatin-acid [extracellular space]. beta-glucuronidase reaction product export atorvastatin-acid, no gene assigned.
- atorvastatin-acyl-glucuronide / G2 [extracellular space] + H+ [extracellular space] -> atorvastatin-acyl-glucuronide / G2 [cytosol] + H+ [cytosol]. Glucuronate transport in via proton symport atorvastatin-acyl-glucuronide / G2, no gene assigned.
- atorvastatin-ether-glucuronide -G1 [extracellular space] + H+ [extracellular space] -> atorvastatin-ether-glucuronide -G1 [cytosol] + H+ [cytosol]. Glucuronate transport in via proton symport atorvastatin-ether-glucuronide -G1, no gene assigned.
- atorvastatin-lactone-ether-glucuronide / G3 [extracellular space] + H+ [extracellular space] -> atorvastatin-lactone-ether-glucuronide / G3 [cytosol] + H+ [cytosol]. Glucuronate transport in via proton symport atorvastatin-lactone-ether-glucuronide / G3, no gene assigned.
- atorvastatin-lactone [cytosol] -> atorvastatin-lactone [extracellular space]. beta-glucuronidase reaction product export atorvastatin-lactone, no gene assigned.
- Bis-(P-Hydroxy-Phenyl)-Pyridyl-2-Methane Glucuronide [extracellular space] + H+ [extracellular space] -> Bis-(P-Hydroxy-Phenyl)-Pyridyl-2-Methane Glucuronide [cytosol] + H+ [cytosol]. Glucuronate transport in via proton symport Bis-(P-Hydroxy-Phenyl)-Pyridyl-2-Methane Glucuronide, no gene assigned.
- (Bis-(P-Hydroxyphenyl)-Pyridyl-2-Methane [cytosol] -> (Bis-(P-Hydroxyphenyl)-Pyridyl-2-Methane [extracellular space]. beta-glucuronidase reaction product export (Bis-(P-Hydroxyphenyl)-Pyridyl-2-Methane, no gene assigned.
- BILR 355 [cytosol] -> BILR 355 [extracellular space]. beta-glucuronidase reaction product export BILR 355, no gene assigned.
- BILR M10 [extracellular space] + H+ [extracellular space] -> BILR M10 [cytosol] + H+ [cytosol]. Glucuronate transport in via proton symport BILR M10, no gene assigned.
- BILR M12 [extracellular space] + H+ [extracellular space] -> BILR M12 [cytosol] + H+ [cytosol]. Glucuronate transport in via proton symport BILR M12, no gene assigned.
- BILR M14 [cytosol] -> BILR M14 [extracellular space]. beta-glucuronidase reaction product export BILR M14, no gene assigned.
- BILR M15 [extracellular space] + H+ [extracellular space] -> BILR M15 [cytosol] + H+ [cytosol]. Glucuronate transport in via proton symport BILR M15, no gene assigned.
- BILR M16 [extracellular space] + H+ [extracellular space] -> BILR M16 [cytosol] + H+ [cytosol]. Glucuronate transport in via proton symport BILR M16, no gene assigned.
- BILR M7 [cytosol] -> BILR M7 [extracellular space]. beta-glucuronidase reaction product export BILR M7, no gene assigned.
- Bosentan Glucuronide [extracellular space] + H+ [extracellular space] -> Bosentan Glucuronide [cytosol] + H+ [cytosol]. Glucuronate transport in via proton symport Bosentan Glucuronide, no gene assigned.
- Bosentan [cytosol] -> Bosentan [extracellular space]. beta-glucuronidase reaction product export Bosentan, no gene assigned.
- ATP [cytosol] + Biotin [extracellular space] + H2O [cytosol] -> ADP [cytosol] + Biotin [cytosol] + H+ [cytosol] + phosphate [cytosol]. Biotin transport via ABC system, encoded by 1154955.3.1767_16.peg or 1154955.3.632_16.peg.
- Benzoic Acid Glucuronide [extracellular space] + H+ [extracellular space] -> Benzoic Acid Glucuronide [cytosol] + H+ [cytosol]. Glucuronate transport in via proton symport Benzoic Acid Glucuronide, no gene assigned.
- benzoate [cytosol] -> benzoate [extracellular space]. beta-glucuronidase reaction product export Benzoate, no gene assigned.
- S-carboxy ibuprofen glucuronide [extracellular space] + H+ [extracellular space] -> S-carboxy ibuprofen glucuronide [cytosol] + H+ [cytosol]. Glucuronate transport in via proton symport (in),S-carboxy ibuprofen glucuronide, no gene assigned.
- S-carboxy ibuprofen [cytosol] -> S-carboxy ibuprofen [extracellular space]. beta-glucuronidase reaction product export,S-carboxy ibuprofen, no gene assigned.
- calcium(2+) [extracellular space] + H+ [cytosol] -> calcium(2+) [cytosol] + H+ [extracellular space]. Calcium transport via proton antiport, irreversible, no gene assigned.
- Carbamazepine Glucuronide [extracellular space] + H+ [extracellular space] -> Carbamazepine Glucuronide [cytosol] + H+ [cytosol]. Glucuronate transport in via proton symport Carbamazepine Glucuronide, no gene assigned.
- Carbamazepine [cytosol] -> Carbamazepine [extracellular space]. beta-glucuronidase reaction product export Carbamazepine, no gene assigned.
- CD6168 Glucuronide [extracellular space] + H+ [extracellular space] -> CD6168 Glucuronide [cytosol] + H+ [cytosol]. Glucuronate transport in via proton symport CD6168 Glucuronide, no gene assigned.
- CD6168 [cytosol] -> CD6168 [extracellular space]. beta-glucuronidase reaction product export CD6168, no gene assigned.
- cellobiose [extracellular space] + Phosphoenolpyruvate [cytosol] -> 6-Phospho-beta-D-glucosyl-(1,4)-D-glucose [cytosol] + Pyruvate [cytosol]. cellobiose transport via PEPPyr PTS, encoded by (SAG0364_RS115635 and SAG0364_RS115625) or SAG0364_RS115630.
- ATP [cytosol] + L-cysteinylglycine [extracellular space] + H2O [cytosol] -> ADP [cytosol] + L-cysteinylglycine [cytosol] + H+ [cytosol] + phosphate [cytosol]. L-cysteinylglycine transport via ABC system, encoded by SAG0364_RS119485 or (SAG0364_RS119495 or SAG0364_RS119980) or (SAG0364_RS119975 or SAG0364_RS119490) or (SAG0364_RS116300 or SAG0364_RS119505).
- Chloramphenicol 3-Glucuronide [extracellular space] + H+ [extracellular space] -> Chloramphenicol 3-Glucuronide [cytosol] + H+ [cytosol]. Glucuronate transport in via proton symport Chloramphenicol 3-Glucuronide, no gene assigned.
- ATP [cytosol] + Choline [extracellular space] + H2O [cytosol] -> ADP [cytosol] + Choline [cytosol] + H+ [cytosol] + phosphate [cytosol]. choline transport via ABC system, encoded by SAG0364_RS119225 and SAG0364_RS119210 and SAG0364_RS119215 and SAG0364_RS119220.
- ATP [cytosol] + Choline sulfate [extracellular space] + H2O [cytosol] -> ADP [cytosol] + Choline sulfate [cytosol] + H+ [cytosol] + phosphate [cytosol]. Choline ABC transport, encoded by SAG0364_RS119220 and SAG0364_RS119215 and SAG0364_RS119210 and SAG0364_RS119225.
- Carboxycelecoxib Glucuronide [extracellular space] + H+ [extracellular space] -> Carboxycelecoxib Glucuronide [cytosol] + H+ [cytosol]. Glucuronate transport in via proton symport Carboxycelecoxib Glucuronide, no gene assigned.
- Carboxycelecoxib [cytosol] -> Carboxycelecoxib [extracellular space]. beta-glucuronidase reaction product export Carboxycelecoxib, no gene assigned.
- Celecoxib Glucuronide [extracellular space] + H+ [extracellular space] -> Celecoxib Glucuronide [cytosol] + H+ [cytosol]. Glucuronate transport in via proton symport Celecoxib Glucuronide, no gene assigned.
- Celecoxib [cytosol] -> Celecoxib [extracellular space]. beta-glucuronidase reaction product export Celecoxib, no gene assigned.
- Clopidogrel Carboxylic Acid [cytosol] -> Clopidogrel Carboxylic Acid [extracellular space]. beta-glucuronidase reaction product export Clopidogrel Carboxylic Acid, no gene assigned.
- Clopidogrel Acyl-Beta-D-Glucuronide [extracellular space] + H+ [extracellular space] -> Clopidogrel Acyl-Beta-D-Glucuronide [cytosol] + H+ [cytosol]. Glucuronate transport in via proton symport Clopidogrel Acyl-Beta-D-Glucuronide, no gene assigned.
- CO2 [extracellular space] <-> CO2 [cytosol]. CO2 Transporter via Diffusion, no gene assigned.
- Co2+ [cytosol] <-> Co2+ [extracellular space]. cobalt transport in/out via permease (no H+), encoded by SAG0364_RS0110480 or SAG0364_RS111750 or SAG0364_RS117715.
- ATP [cytosol] + L-Carnitine [extracellular space] + H2O [cytosol] -> ADP [cytosol] + L-Carnitine [cytosol] + H+ [cytosol] + phosphate [cytosol]. L-carnitine transport via ABC system, encoded by SAG0364_RS119210 and SAG0364_RS119225 and SAG0364_RS119215 and SAG0364_RS119220.
- cerivastatin-M1 [cytosol] -> cerivastatin-M1 [extracellular space]. beta-glucuronidase reaction product export cerivastatin-M1, no gene assigned.
- cerivastatin-M23 [cytosol] -> cerivastatin-M23 [extracellular space]. beta-glucuronidase reaction product export cerivastatin-M23, no gene assigned.
- ATP [cytosol] + crotonobetaine [extracellular space] + H2O [cytosol] -> ADP [cytosol] + crotonobetaine [cytosol] + H+ [cytosol] + phosphate [cytosol]. Crotono-betaine ABC transport, encoded by SAG0364_RS113305 and SAG0364_RS113305 and SAG0364_RS113300.
- cerivastatin-M1-glucuronide [extracellular space] + H+ [extracellular space] -> cerivastatin-M1-glucuronide [cytosol] + H+ [cytosol]. Glucuronate transport in via proton symport cerivastatin-M1-glucuronide, no gene assigned.
- cerivastatin-M23-glucuronide [extracellular space] + H+ [extracellular space] -> cerivastatin-M23-glucuronide [cytosol] + H+ [cytosol]. Glucuronate transport in via proton symport cerivastatin-M23-glucuronide, no gene assigned.
- ATP [cytosol] + L-cysteine [extracellular space] + H2O [cytosol] -> ADP [cytosol] + L-cysteine [cytosol] + H+ [cytosol] + phosphate [cytosol]. L-cysteine transport via ABC system (EC 3.6.3.21), encoded by 1154955.3.1000_20.peg or 1154955.3.1001_19.peg or 1154955.3.470_19.peg.
- Deaminated Amiodarone Glucuronide (M14) [extracellular space] + H+ [extracellular space] -> Deaminated Amiodarone Glucuronide (M14) [cytosol] + H+ [cytosol]. Glucuronate transport in via proton symport Deaminated Amiodarone Glucuronide (M14), no gene assigned.
- Deaminated Amiodarone (M5) [cytosol] -> Deaminated Amiodarone (M5) [extracellular space]. beta-glucuronidase reaction product export Deaminated Amiodarone (M5), no gene assigned.
- Diacetyl [cytosol] + H+ [extracellular space] -> Diacetyl [extracellular space] + H+ [cytosol]. diacetyl transport out via proton antiport, no gene assigned.